Pyruvate metabolism in Escherichia coli str. K-12 substr. MG1655
Subsystem of iCH360red (marco-corrao/iCH360), a genome-scale metabolic model of Escherichia coli str. K-12 substr. MG1655. It holds 6 reactions and 14 genes.
The model file names no subsystems; reactions are grouped by the subsystem or pathway that their identifiers have in BiGG, VMH, KEGG or MetaCyc, so a group may be only a fragment of its pathway.

1. Acetate kinase, EC 2.7.2.15, 2.7.2.1
   Acetate + ATP ⇌ Acetyl phosphate + ADP  (cytosol)
   Genes: purT or ackA or tdcD
   Rhea 11354, 11355; KEGG R00315; MetaNetX MNXR95269

2. Phosphotransacetylase, EC 2.3.1.8
   Acetyl-CoA + Phosphate ⇌ Acetyl phosphate + CoA  (cytosol)
   Genes: eutD or pta
   Rhea 19521, 19523; KEGG R00230; MetaNetX MNXR188714

3. Alcohol dehydrogenase (ethanol), EC 1.1.1.71, 1.1.1.1
   Ethanol + NAD+ ⇌ Acetaldehyde + H+ + NADH  (cytosol)
   Genes: adhE or adhP
   Rhea 25292, 25290; KEGG R00754; MetaNetX MNXR95725

4. Acetaldehyde dehydrogenase (acetylating), EC 1.2.1.10
   Acetaldehyde + CoA + NAD+ ⇌ Acetyl-CoA + H+ + NADH  (cytosol)
   Genes: mhpF or adhE or eutE
   Rhea 23290, 23291; KEGG R00228; MetaNetX MNXR190509

5. D-lactate dehydrogenase, EC 1.1.1.28
   D-Lactate + NAD+ ⇌ H+ + NADH + Pyruvate  (cytosol)
   Genes: ldhA
   Rhea 16370, 16371; KEGG R00704; MetaNetX MNXR101037

6. Pyruvate formate lyase, EC 2.3.1.54
   CoA + Pyruvate → Acetyl-CoA + Formate  (cytosol)
   Genes: (pflB and pflA) or (tdcE and pflA) or (grcA and pflB and pflA)
   Rhea 11847, 11845; KEGG R00212; MetaNetX MNXR188637

Genes: mhpF, adhE, eutE, pflB, pflA, tdcE, grcA, eutD, pta, purT, ackA, tdcD, adhP, ldhA